One subsystem of Atribacterota (hariszaf/metabolic_toy_model), a genome-scale metabolic model of an organism or community that the file does not name: 9 reactions and 8 genes.
The model file names no subsystems; reactions are grouped by the subsystem or pathway that their identifiers have in BiGG, VMH, KEGG or MetaCyc, so a group may be only a fragment of its pathway.

- L-Glutamine + Chorismate -> Pyruvate + L-Glutamate + H+ + Anthranilate in the cytosol. Chorismate pyruvate-lyase (amino-accepting) (EC 4.1.3.27), encoded by ENSB:RnjpHTnPZBy6AEl and ENSB:WXlBuhutceEAxhj.
- Anthranilate + PRPP -> PPi + H+ + N-5-phosphoribosyl-anthranilate in the cytosol. N-(5-Phospho-D-ribosyl)anthranilate:pyrophosphate phosphoribosyl-transferase (EC 2.4.2.18), encoded by ENSB:3oIaZXx2kSJWvc8.
- N-5-phosphoribosyl-anthranilate <-> 1-(2-carboxyphenylamino)-1-deoxyribulose 5-phosphate in the cytosol. N-(5-Phospho-beta-D-ribosyl)anthranilate ketol-isomerase (EC 5.3.1.24), encoded by ENSB:OFoKukPIL_1ftdJ.
- H+ + 1-(2-carboxyphenylamino)-1-deoxyribulose 5-phosphate -> H2O + CO2 + Indoleglycerol phosphate in the cytosol. 1-(2-Carboxyphenylamino)-1-deoxy-D-ribulose-5-phosphate carboxy-lyase(cyclizing) (EC 4.1.1.48), encoded by ENSB:FaSpwqivTi_2H9f.
- Indoleglycerol phosphate <-> Glyceraldehyde3-phosphate + indol in the cytosol. (1S,2R)-1-C-(indol-3-yl)glycerol 3-phosphate D-glyceraldehyde-3-phosphate-lyase (EC 4.1.2.8, 4.2.1.20), encoded by ENSB:QMjYhIu5F7mgqK1 and ENSB:Q-wihTuory734fO.
- L-Serine + indol -> H2O + L-Tryptophan in the cytosol. L-serine hydro-lyase (adding indole; L-tryptophan-forming) (EC 4.2.1.122, 4.2.1.20), encoded by ENSB:QMjYhIu5F7mgqK1 and ENSB:Q-wihTuory734fO.
- Chorismate -> Prephenate in the cytosol. Chorismate pyruvatemutase (EC 5.4.99.5), encoded by ENSB:dz0pstpj-13C6Hl.
- H+ + Prephenate -> H2O + CO2 + Phenylpyruvate in the cytosol. prephenate hydro-lyase (decarboxylating; phenylpyruvate-forming) (EC 4.2.1.51, 4.2.1.91), encoded by ENSB:dz0pstpj-13C6Hl.
- NH3 + Chorismate -> H2O + Pyruvate + H+ + Anthranilate in the cytosol. chorismate pyruvate-lyase (amino-accepting; anthranilate-forming) (EC 4.1.3.27), encoded by ENSB:RnjpHTnPZBy6AEl and ENSB:WXlBuhutceEAxhj.

Subsystem: Phenylalanine, tyrosine and tryptophan biosynthesis